AGORA 1.03 Anaerostipes hadrus DSM 3319: Fructose and mannose metabolism
Organism: Anaerostipes hadrus DSM 3319
6 reactions and 21 genes.

1. D-Fructose 1-Phosphate D-Glyceraldehyde-3-Phosphate-Lyase (FBA2), EC 4.1.2.13
   D-Fructose 1-phosphate <-> Dihydroxyacetone phosphate + D-Glyceraldehyde  (cytosol)
   Genes: g.32259.CDS.1064 or g.32259.CDS.1954 or g.32259.CDS.2600 or g.32259.CDS.787 or g.32259.CDS.2508 or g.32259.CDS.160 or g.32259.CDS.139 or g.32259.CDS.2394

2. Hexokinase (D-Fructose:ATP) (HEX7), EC 2.7.1.1, 2.7.1.4
   ATP + D-Fructose -> ADP + D-Fructose 6-phosphate + H+  (cytosol)
   Genes: g.32259.CDS.19

3. mannitol-1-phosphate 5-dehydrogenase (M1PD), EC 1.1.1.17
   D-Mannitol 1-phosphate + NAD+ <-> D-Fructose 6-phosphate + H+ + NADH  (cytosol)
   Genes: g.32259.CDS.1047 or g.32259.CDS.1550 or g.32259.CDS.1253

4. Mannose-6-Phosphate Isomerase (MAN6PI), EC 5.3.1.8
   D-Mannose 6-phosphate <-> D-Fructose 6-phosphate  (cytosol)
   Genes: g.32259.CDS.242

5. sorbitol-6-phosphate dehydrogenase (SBTPD), EC 1.1.1.140
   NAD+ + D-Sorbitol 6-phosphate <-> D-Fructose 6-phosphate + H+ + NADH  (cytosol)
   Genes: g.32259.CDS.2291 or g.32259.CDS.1309 or g.32259.CDS.1117 or g.32259.CDS.2016

6. L-sorbose 1-phosphate reductase (SRBL1PR)
   NADPH + L-Sorbose 1-phosphate <-> NADP+ + D-Sorbitol 6-phosphate  (cytosol)
   Genes: g.32259.CDS.2393 or g.32259.CDS.2115 or g.32259.CDS.2204 or g.32259.CDS.186

Genes: g.32259.CDS.1064, g.32259.CDS.1954, g.32259.CDS.2600, g.32259.CDS.787, g.32259.CDS.2508, g.32259.CDS.160, g.32259.CDS.139, g.32259.CDS.2394, g.32259.CDS.19, g.32259.CDS.1047, g.32259.CDS.1550, g.32259.CDS.1253, g.32259.CDS.242, g.32259.CDS.2291, g.32259.CDS.1309, g.32259.CDS.1117, g.32259.CDS.2016, g.32259.CDS.2393, g.32259.CDS.2115, g.32259.CDS.2204, g.32259.CDS.186